# Cardiolipin Biosynthesis CL(i-13:0/i-22:0/i-14:0/a-17:0) (SMP0060326, PW061276)

Organism: Homo sapiens
Category: Disease

## Summary
Cardiolipin (CL) is an important component of the inner mitochondrial membrane where it constitutes about 20% of the total lipid composition. It is essential for the optimal function of numerous enzymes that are involved in mitochondrial energy metabolism. (Wikipedia) Cardiolipin biosynthesis occurs mainly in the mitochondria, but there also exists an alternative synthesis route for CDP-diacylglycerol that takes place in the endoplasmic reticulum. This second route may supplement this pathway. All membrane-localized enzymes are coloured dark green in the image. First, dihydroxyacetone phosphate (or glycerone phosphate) from glycolysis is used by the cytosolic enzyme glycerol-3-phosphate dehydrogenase [NAD(+)] to synthesize sn-glycerol 3-phosphate. Second, the mitochondrial outer membrane enzyme glycerol-3-phosphate acyltransferase esterifies an acyl-group to the sn-1 position of sn-glycerol 3-phosphate to form 1-acyl-sn-glycerol 3-phosphate (lysophosphatidic acid or LPA). Third, the enzyme 1-acyl-sn-glycerol-3-phosphate acyltransferase converts LPA into phosphatidic acid (PA or 1,2-diacyl-sn-glycerol 3-phosphate) by esterifying an acyl-group to the sn-2 position of the glycerol backbone. PA is then transferred to the inner mitochondrial membrane to continue cardiolipin synthesis. Fourth, magnesium-dependent phosphatidate cytidylyltransferase catalyzes the conversion of PA into CDP-diacylglycerol. Fifth, CDP-diacylglycerol--glycerol-3-phosphate 3-phosphatidyltransferase synthesizes phosphatidylglycerophosphate (PGP). Sixth, phosphatidylglycerophosphatase and protein-tyrosine phosphatase dephosphorylates PGP to form phosphatidylglycerol (PG). Last, cardiolipin synthase catalyzes the synthesis of cardiolipin by transferring a phosphatidyl group from a second CDP-diacylglycerol to PG. It requires a divalent metal cation cofactor. Newly synthesized cardiolipins undergo remodeling, a process carried out by the enzyme tafazzin. A mutated tafazzin gene disrupts this post-synthetic remodeling and causes Barth syndrome (BTHS), an X-linked human disease (PMID: 16973164). BTHS patients seem to lack acyl specificity and consequently, many potential cardiolipin species can exist (PMID: 16226238).

## Proteins
Phosphatidate cytidylyltransferase 2 (CDS2, O95674); Cardiolipin synthase (CRLS1, Q9UJA2); CDP-diacylglycerol--glycerol-3-phosphate 3-phosphatidyltransferase, mitochondrial (PGS1, Q32NB8); Glycerol-3-phosphate acyltransferase 1, mitochondrial (GPAM, Q9HCL2); Glycerol-3-phosphate dehydrogenase [NAD(+)], cytoplasmic (GPD1, P21695); Phosphatidylglycerophosphatase and protein-tyrosine phosphatase 1 (PTPMT1, Q8WUK0); 1-acyl-sn-glycerol-3-phosphate acyltransferase epsilon (AGPAT5, Q9NUQ2)

## Metabolites
CDP-DG(i-13:0/i-22:0); CDP-DG(i-14:0/a-17:0); CL(i-13:0/i-22:0/i-14:0/a-17:0); Coenzyme A; Cytidine monophosphate; Cytidine triphosphate; Dihydroxyacetone phosphate; Glycerol 3-phosphate; Hydrogen Ion; Isodocosanoyl-CoA; Isotridecanoyl-CoA; LPA(i-13:0/0:0); NAD; NADH; PA(i-13:0/i-22:0); PG(i-13:0/i-22:0); PGP(i-13:0/i-22:0); Phosphate; Pyrophosphate; Water

## Steps
1. NADH + Dihydroxyacetone phosphate + Hydrogen Ion => NAD + Glycerol 3-phosphate; catalysed by Glycerol-3-phosphate dehydrogenase [NAD(+)], cytoplasmic (GPD1)
2. Isotridecanoyl-CoA + Glycerol 3-phosphate => Coenzyme A + LPA(i-13:0/0:0); catalysed by Glycerol-3-phosphate acyltransferase 1, mitochondrial (GPAM)
3. LPA(i-13:0/0:0) + Isodocosanoyl-CoA => Coenzyme A + PA(i-13:0/i-22:0); catalysed by 1-acyl-sn-glycerol-3-phosphate acyltransferase epsilon (AGPAT5)
4. Cytidine triphosphate + PA(i-13:0/i-22:0) => CDP-DG(i-13:0/i-22:0) + Pyrophosphate; catalysed by Phosphatidate cytidylyltransferase 2 (CDS2); EC 2.7.7.41
5. CDP-DG(i-13:0/i-22:0) + Glycerol 3-phosphate => Cytidine monophosphate + PGP(i-13:0/i-22:0); catalysed by CDP-diacylglycerol--glycerol-3-phosphate 3-phosphatidyltransferase, mitochondrial (PGS1); EC 2.7.8.5
6. Water + PGP(i-13:0/i-22:0) => PG(i-13:0/i-22:0) + Phosphate; catalysed by Phosphatidylglycerophosphatase and protein-tyrosine phosphatase 1 (PTPMT1)
7. PG(i-13:0/i-22:0) + CDP-DG(i-14:0/a-17:0) => Cytidine monophosphate + CL(i-13:0/i-22:0/i-14:0/a-17:0); catalysed by Cardiolipin synthase (CRLS1)

## Linked pathways
Glycolysis via Dihydroxyacetone phosphate

## References
PMID 16678169, PMID 21173190, PMID 22409430, PMID 18238778, PMID 16460752, PMID 24549054, PMID 7772607, PMID 14702039, PMID 17974005